Biosynthesis of cofactors - Bibersteinia trehalosi USDA-ARS-USMARC-190
KEGG pathway btra01240
Organism: Bibersteinia trehalosi USDA-ARS-USMARC-190 (Prokaryotes > Bacteria > other Gammaproteobacteria > Bibersteinia)
Projected from a reference pathway through KEGG orthologs, so not all of it need apply to this organism.
Class: Pathway map

Heme biosynthesis, plants and bacteria, glutamate => heme (module M00121, complete in this genome)
1) L-Glutamate => L-Glutamyl-tRNA(Glu). tRNA(Glu) + L-Glutamate + ATP <=> L-Glutamyl-tRNA(Glu) + Diphosphate + AMP (R05578, EC 6.1.1.17). Catalysed by glutamyl-tRNA synthetase: F544_17560.
2) L-Glutamyl-tRNA(Glu) => (S)-4-Amino-5-oxopentanoate. L-Glutamyl-tRNA(Glu) + NADPH + H+ <=> (S)-4-Amino-5-oxopentanoate + tRNA(Glu) + NADP+ (R04109, EC 1.2.1.70). Catalysed by glutamyl-tRNA reductase: F544_14380.
3) (S)-4-Amino-5-oxopentanoate => 5-Aminolevulinate. 5-Aminolevulinate <=> (S)-4-Amino-5-oxopentanoate (R02272, EC 5.4.3.8). Catalysed by glutamate-1-semialdehyde 2,1-aminomutase: F544_21870.
4) 5-Aminolevulinate => Porphobilinogen. 2 5-Aminolevulinate <=> Porphobilinogen + 2 H2O (R00036, EC 4.2.1.24). Catalysed by porphobilinogen synthase: F544_20500.
5) Porphobilinogen => Hydroxymethylbilane. 4 Porphobilinogen + H2O <=> Hydroxymethylbilane + 4 Ammonia (R00084, EC 2.5.1.61). Catalysed by hydroxymethylbilane synthase: F544_8680.
6) Hydroxymethylbilane => Uroporphyrinogen III. Hydroxymethylbilane <=> Uroporphyrinogen III + H2O (R03165, EC 4.2.1.75). Catalysed by uroporphyrinogen-III synthase: F544_8690.
7) Uroporphyrinogen III => Coproporphyrinogen III. Uroporphyrinogen III <=> Coproporphyrinogen III + 4 CO2 (R03197, EC 4.1.1.37). Catalysed by uroporphyrinogen decarboxylase: F544_16780.
8) Coproporphyrinogen III => Protoporphyrinogen IX. Coproporphyrinogen III + 2 S-Adenosyl-L-methionine <=> Protoporphyrinogen IX + 2 CO2 + 2 L-Methionine + 2 5'-Deoxyadenosine (R06895, EC 1.3.98.3). Catalysed by oxygen-independent coproporphyrinogen III oxidase: F544_14640.
9) Protoporphyrinogen IX => Protoporphyrin. Protoporphyrinogen IX + 3 Quinone <=> Protoporphyrin + 3 Hydroquinone (R09489, EC 1.3.5.3). Catalysed by menaquinone-dependent protoporphyrinogen oxidase: F544_21700.
10) Protoporphyrin => Heme. Protoporphyrin + Fe2+ <=> Heme + 2 H+ (R00310, EC 4.98.1.1). Catalysed by protoporphyrin/coproporphyrin ferrochelatase: F544_19040.

Menaquinone biosynthesis, chorismate (+ polyprenyl-PP) => menaquinol (module M00116, complete in this genome)
1) Chorismate <=> Isochorismate (R01717, EC 5.4.4.2). Catalysed by menaquinone-specific isochorismate synthase: F544_6600.
2) Isochorismate => 2-Succinyl-5-enolpyruvyl-6-hydroxy-3-cyclohexene-1-carboxylate. Isochorismate + 2-Oxoglutarate <=> 2-Succinyl-5-enolpyruvyl-6-hydroxy-3-cyclohexene-1-carboxylate + CO2 (R08165, EC 2.2.1.9). Catalysed by 2-succinyl-5-enolpyruvyl-6-hydroxy-3-cyclohexene-1-carboxylate synthase: F544_21880.
3) 2-Succinyl-5-enolpyruvyl-6-hydroxy-3-cyclohexene-1-carboxylate => (1R,6R)-6-Hydroxy-2-succinylcyclohexa-2,4-diene-1-carboxylate. 2-Succinyl-5-enolpyruvyl-6-hydroxy-3-cyclohexene-1-carboxylate <=> (1R,6R)-6-Hydroxy-2-succinylcyclohexa-2,4-diene-1-carboxylate + Pyruvate (R08166, EC 4.2.99.20). Catalysed by 2-succinyl-6-hydroxy-2,4-cyclohexadiene-1-carboxylate synthase: F544_21890.
4) (1R,6R)-6-Hydroxy-2-succinylcyclohexa-2,4-diene-1-carboxylate => 2-Succinylbenzoate. 2-Succinylbenzoate + H2O <=> (1R,6R)-6-Hydroxy-2-succinylcyclohexa-2,4-diene-1-carboxylate (R04031, EC 4.2.1.113). Catalysed by o-succinylbenzoate synthase: F544_8900.
5) 2-Succinylbenzoate => 2-Succinylbenzoyl-CoA. ATP + 2-Succinylbenzoate + CoA <=> AMP + Diphosphate + 2-Succinylbenzoyl-CoA (R04030, EC 6.2.1.26). Catalysed by o-succinylbenzoate---CoA ligase: F544_11860.
6) 2-Succinylbenzoyl-CoA => 1,4-Dihydroxy-2-naphthoyl-CoA. 2-Succinylbenzoyl-CoA <=> 1,4-Dihydroxy-2-naphthoyl-CoA + H2O (R07263, EC 4.1.3.36). Catalysed by naphthoate synthase: F544_20570.
7) 1,4-Dihydroxy-2-naphthoyl-CoA => 1,4-Dihydroxy-2-naphthoate. 1,4-Dihydroxy-2-naphthoyl-CoA + H2O <=> 1,4-Dihydroxy-2-naphthoate + CoA (R07262, EC 3.1.2.28). Catalysed by 1,4-dihydroxy-2-naphthoyl-CoA hydrolase: F544_1490.
8) 1,4-Dihydroxy-2-naphthoate + all-trans-Polyprenyl diphosphate => Demethylmenaquinol. all-trans-Polyprenyl diphosphate + 1,4-Dihydroxy-2-naphthoate <=> Demethylmenaquinol + Diphosphate + CO2 (R10757, EC 2.5.1.74). Catalysed by 1,4-dihydroxy-2-naphthoate polyprenyltransferase: F544_18730.
9) Demethylmenaquinol => Menaquinol. Demethylmenaquinol + S-Adenosyl-L-methionine <=> Menaquinol + S-Adenosyl-L-homocysteine (R09736, EC 2.1.1.163). Catalysed by demethylmenaquinone methyltransferase / 2-methoxy-6-polyprenyl-1,4-benzoquinol methylase: F544_21690.

Ubiquinone biosynthesis, prokaryotes, chorismate (+ polyprenyl-PP) => ubiquinol (module M00117, complete in this genome)
1) Chorismate <=> 4-Hydroxybenzoate. 4-Hydroxybenzoate + Pyruvate <=> Chorismate (R01302, EC 4.1.3.40). Catalysed by chorismate lyase: F544_22020.
2) 4-Hydroxybenzoate + all-trans-Polyprenyl diphosphate => 4-Hydroxy-3-polyprenylbenzoate. all-trans-Polyprenyl diphosphate + 4-Hydroxybenzoate <=> 4-Hydroxy-3-polyprenylbenzoate + Diphosphate (R05000, EC 2.5.1.39). Catalysed by 4-hydroxybenzoate polyprenyltransferase: F544_12130.
3) 4-Hydroxy-3-polyprenylbenzoate => 2-Polyprenylphenol. 2-Polyprenylphenol + CO2 <=> 4-Hydroxy-3-polyprenylbenzoate (R04985, EC 4.1.1.98). Catalysed by 4-hydroxy-3-polyprenylbenzoate decarboxylase: F544_19580; flavin prenyltransferase: F544_13800.
4) 2-Polyprenylphenol => 2-Polyprenyl-6-hydroxyphenol. 2-Polyprenylphenol + NADPH + H+ + Oxygen <=> 2-Polyprenyl-6-hydroxyphenol + NADP+ + H2O (R08768, EC 1.14.13.240). Catalysed by 2-polyprenylphenol 6-hydroxylase: F544_9670.
5) 2-Polyprenyl-6-hydroxyphenol => 2-Polyprenyl-6-methoxyphenol. 2-Polyprenyl-6-hydroxyphenol + S-Adenosyl-L-methionine <=> 2-Polyprenyl-6-methoxyphenol + S-Adenosyl-L-homocysteine (R08769, EC 2.1.1.222). Catalysed by 2-polyprenyl-6-hydroxyphenyl methylase / 3-demethylubiquinone-9 3-methyltransferase: F544_10680.
6) 2-Polyprenyl-6-methoxyphenol => 2-Methoxy-6-all-trans-polyprenyl-1,4-benzoquinol. 2-Polyprenyl-6-methoxyphenol + Oxygen <=> 2-Methoxy-6-all-trans-polyprenyl-1,4-benzoquinol + H2O (R12658, EC 1.14.13.-). Catalysed by 2-octaprenyl-6-methoxyphenol hydroxylase: F544_14030.
7) 2-Methoxy-6-all-trans-polyprenyl-1,4-benzoquinol => 5-Methoxy-2-methyl-3-(all-trans-polyprenyl)benzene-1,4-diol. S-Adenosyl-L-methionine + 2-Methoxy-6-all-trans-polyprenyl-1,4-benzoquinol <=> S-Adenosyl-L-homocysteine + 5-Methoxy-2-methyl-3-(all-trans-polyprenyl)benzene-1,4-diol (R09737, EC 2.1.1.201). Catalysed by demethylmenaquinone methyltransferase / 2-methoxy-6-polyprenyl-1,4-benzoquinol methylase: F544_21690.
8) 5-Methoxy-2-methyl-3-(all-trans-polyprenyl)benzene-1,4-diol => 3-Demethylubiquinol. 5-Methoxy-2-methyl-3-(all-trans-polyprenyl)benzene-1,4-diol + Reduced acceptor + Oxygen <=> 3-Demethylubiquinol + Acceptor + H2O (R12067, EC 1.14.99.60). Catalysed by 3-demethoxyubiquinol 3-hydroxylase: F544_1650.
9) 3-Demethylubiquinol => Ubiquinol. S-Adenosyl-L-methionine + 3-Demethylubiquinol <=> S-Adenosyl-L-homocysteine + Ubiquinol (R12657, EC 2.1.1.64). Catalysed by 2-polyprenyl-6-hydroxyphenyl methylase / 3-demethylubiquinone-9 3-methyltransferase: F544_10680.

Tetrahydrofolate biosynthesis, GTP => THF (module M00126, complete in this genome)
1) GTP => Formamidopyrimidine nucleoside triphosphate. GTP + H2O <=> Formamidopyrimidine nucleoside triphosphate (R00428, EC 3.5.4.16). Catalysed by GTP cyclohydrolase IA: F544_14080.
2) Formamidopyrimidine nucleoside triphosphate => 2,5-Diaminopyrimidine nucleoside triphosphate. Formamidopyrimidine nucleoside triphosphate + H2O <=> 2,5-Diaminopyrimidine nucleoside triphosphate + Formate (R05046, EC 3.5.4.16). Catalysed by GTP cyclohydrolase IA: F544_14080.
3) 2,5-Diaminopyrimidine nucleoside triphosphate <=> 2,5-Diamino-6-(5'-triphosphoryl-3',4'-trihydroxy-2'-oxopentyl)-amino-4-oxopyrimidine (R05048, EC 3.5.4.16). Catalysed by GTP cyclohydrolase IA: F544_14080.
4) 2,5-Diamino-6-(5'-triphosphoryl-3',4'-trihydroxy-2'-oxopentyl)-amino-4-oxopyrimidine => 7,8-Dihydroneopterin 3'-triphosphate. 7,8-Dihydroneopterin 3'-triphosphate + H2O <=> 2,5-Diamino-6-(5'-triphosphoryl-3',4'-trihydroxy-2'-oxopentyl)-amino-4-oxopyrimidine (R04639, EC 3.5.4.16). Catalysed by GTP cyclohydrolase IA: F544_14080.
5) 7,8-Dihydroneopterin 3'-triphosphate => Dihydroneopterin phosphate. 7,8-Dihydroneopterin 3'-triphosphate + H2O <=> Dihydroneopterin phosphate + Diphosphate (R04638, EC 3.6.1.67). Catalysed by dihydroneopterin triphosphate diphosphatase: F544_14060.
6) Dihydroneopterin phosphate => 7,8-Dihydroneopterin. Reaction R04621. No gene is listed for this step.
7) 7,8-Dihydroneopterin => 6-(Hydroxymethyl)-7,8-dihydropterin. 7,8-Dihydroneopterin <=> Glycolaldehyde + 6-(Hydroxymethyl)-7,8-dihydropterin (R03504, EC 4.1.2.25). Catalysed by 7,8-dihydroneopterin aldolase/epimerase/oxygenase: F544_1560.
8) 6-(Hydroxymethyl)-7,8-dihydropterin => 6-Hydroxymethyl-7,8-dihydropterin diphosphate. ATP + 6-(Hydroxymethyl)-7,8-dihydropterin <=> AMP + 6-Hydroxymethyl-7,8-dihydropterin diphosphate (R03503, EC 2.7.6.3). Catalysed by 2-amino-4-hydroxy-6-hydroxymethyldihydropteridine diphosphokinase: F544_15120.
9) From the product of step 7: 6-(Hydroxymethyl)-7,8-dihydropterin => Dihydropteroate. 6-(Hydroxymethyl)-7,8-dihydropterin + 4-Aminobenzoate <=> Dihydropteroate + H2O (R03066, EC 2.5.1.15). Catalysed by dihydropteroate synthase: F544_20290.
10) From the product of step 8: 6-Hydroxymethyl-7,8-dihydropterin diphosphate => Dihydropteroate. 6-Hydroxymethyl-7,8-dihydropterin diphosphate + 4-Aminobenzoate <=> Diphosphate + Dihydropteroate (R03067, EC 2.5.1.15). Catalysed by dihydropteroate synthase: F544_20290.
11) Dihydropteroate => Dihydrofolate. ATP + Dihydropteroate + L-Glutamate <=> ADP + Orthophosphate + Dihydrofolate (R02237, EC 6.3.2.12, 6.3.2.17). Catalysed by dihydrofolate synthase / folylpolyglutamate synthase: F544_10400.
12) Dihydrofolate <=> Tetrahydrofolate. Tetrahydrofolate + NAD+ <=> Dihydrofolate + NADH + H+ (R00936, EC 1.5.1.3). Catalysed by dihydrofolate reductase: F544_13390. Alternatively: Tetrahydrofolate + NADP+ <=> Dihydrofolate + NADPH + H+ (R00939, EC 1.5.1.3). Catalysed by dihydrofolate reductase: F544_13390.

Pyrimidine ribonucleotide biosynthesis, UMP => UDP/UTP,CDP/CTP (module M00052, complete in this genome)
1) UMP <=> UDP. ATP + UMP <=> ADP + UDP (R00158, EC 2.7.4.22). Catalysed by uridylate kinase: F544_12210.
2) UDP <=> UTP. ATP + UDP <=> ADP + UTP (R00156, EC 2.7.4.6). Catalysed by nucleoside-diphosphate kinase: F544_5710.
3) UTP => CTP. ATP + UTP + Ammonia <=> ADP + Orthophosphate + CTP (R00571, EC 6.3.4.2). Catalysed by CTP synthase: F544_6210. Alternatively: ATP + UTP + L-Glutamine + H2O <=> ADP + Orthophosphate + CTP + L-Glutamate (R00573, EC 6.3.4.2). Catalysed by CTP synthase: F544_6210.
4) CTP <=> CDP. ATP + CDP <=> ADP + CTP (R00570, EC 2.7.4.6). Catalysed by nucleoside-diphosphate kinase: F544_5710.

Coenzyme A biosynthesis, pantothenate => CoA (module M00120, complete in this genome)
1) Pantothenate => D-4'-Phosphopantothenate. ATP + Pantothenate <=> ADP + D-4'-Phosphopantothenate (R03018, EC 2.7.1.33). Catalysed by type I pantothenate kinase: F544_2200.
2) D-4'-Phosphopantothenate => (R)-4'-Phosphopantothenoyl-L-cysteine. CTP + D-4'-Phosphopantothenate + L-Cysteine <=> CMP + Diphosphate + (R)-4'-Phosphopantothenoyl-L-cysteine (R04231, EC 6.3.2.5). Catalysed by phosphopantothenoylcysteine decarboxylase / phosphopantothenate---cysteine ligase: F544_19860.
3) (R)-4'-Phosphopantothenoyl-L-cysteine => Pantetheine 4'-phosphate. (R)-4'-Phosphopantothenoyl-L-cysteine <=> Pantetheine 4'-phosphate + CO2 (R03269, EC 4.1.1.36). Catalysed by phosphopantothenoylcysteine decarboxylase / phosphopantothenate---cysteine ligase: F544_19860.
4) Pantetheine 4'-phosphate => Dephospho-CoA. ATP + Pantetheine 4'-phosphate <=> Diphosphate + Dephospho-CoA (R03035, EC 2.7.7.3). Catalysed by pantetheine-phosphate adenylyltransferase: F544_16390.
5) Dephospho-CoA => CoA. ATP + Dephospho-CoA <=> ADP + CoA (R00130, EC 2.7.1.24). Catalysed by dephospho-CoA kinase: F544_9700.

Molybdenum cofactor biosynthesis, GTP => molybdenum cofactor (module M00880, complete in this genome)
1) GTP => (8S)-3',8-Cyclo-7,8-dihydroguanosine 5'-triphosphate. GTP + S-Adenosyl-L-methionine + Reduced acceptor <=> (8S)-3',8-Cyclo-7,8-dihydroguanosine 5'-triphosphate + 5'-Deoxyadenosine + L-Methionine + Acceptor (R09394, EC 4.1.99.22). Catalysed by GTP 3',8-cyclase: F544_11100.
2) (8S)-3',8-Cyclo-7,8-dihydroguanosine 5'-triphosphate => Precursor Z. (8S)-3',8-Cyclo-7,8-dihydroguanosine 5'-triphosphate + H2O <=> Precursor Z + Diphosphate (R11372, EC 4.6.1.17). Catalysed by cyclic pyranopterin monophosphate synthase: F544_11090.
3) Precursor Z => Molybdopterin. Precursor Z + 2 Thiocarboxy-[sulfur-carrier protein] <=> Molybdopterin + 2 Sulfur-carrier protein (R09395, EC 2.8.1.12). Catalysed by molybdopterin synthase catalytic subunit: F544_10440.
4) Molybdopterin => Adenylated molybdopterin. ATP + Molybdopterin <=> Diphosphate + Adenylated molybdopterin (R09726, EC 2.7.7.75). Catalysed by molybdopterin adenylyltransferase: F544_1420.
5) Adenylated molybdopterin => Molybdoenzyme molybdenum cofactor. Adenylated molybdopterin + Molybdate <=> Molybdoenzyme molybdenum cofactor + AMP + H2O (R09735, EC 2.10.1.1). Catalysed by molybdopterin molybdotransferase: F544_9080.

Adenine ribonucleotide biosynthesis, IMP => ADP,ATP (module M00049, complete in this genome)
1) IMP => N6-(1,2-Dicarboxyethyl)-AMP. GTP + IMP + L-Aspartate <=> GDP + Orthophosphate + N6-(1,2-Dicarboxyethyl)-AMP (R01135, EC 6.3.4.4). Catalysed by adenylosuccinate synthase: F544_5090.
2) N6-(1,2-Dicarboxyethyl)-AMP => AMP. N6-(1,2-Dicarboxyethyl)-AMP <=> Fumarate + AMP (R01083, EC 4.3.2.2). Catalysed by adenylosuccinate lyase: F544_12110.
3) AMP => ADP. ATP + AMP <=> 2 ADP (R00127, EC 2.7.4.3). Catalysed by adenylate kinase: F544_6520.
4) ADP => ATP. ATP + NDP <=> ADP + Nucleoside triphosphate (R00331, EC 2.7.4.6). Catalysed by nucleoside-diphosphate kinase: F544_5710.

Lipoic acid biosynthesis, plants and bacteria, octanoyl-ACP => dihydrolipoyl-E2/H (module M00881, complete in this genome)
1) Octanoyl-[acp] => [Lipoyl-carrier protein E2]-N6-octanoyl-L-lysine. Octanoyl-[acp] + Lipoyl-carrier protein E2 <=> [Lipoyl-carrier protein E2]-N6-octanoyl-L-lysine + Acyl-carrier protein (R12427, EC 2.3.1.181). Catalysed by lipoyl(octanoyl) transferase: F544_23050.
2) [Lipoyl-carrier protein E2]-N6-octanoyl-L-lysine => Enzyme N6-(dihydrolipoyl)lysine. [Lipoyl-carrier protein E2]-N6-octanoyl-L-lysine + [Fe-S] cluster scaffold protein carrying a [4Fe-4S]2+ cluster + 2 S-Adenosyl-L-methionine + 2 Reduced [2Fe-2S] ferredoxin + 8 H+ <=> Enzyme N6-(dihydrolipoyl)lysine + [Fe-S] cluster scaffold protein + 2 Hydrogen sulfide + 4 Fe2+ + 2 L-Methionine + 2 5'-Deoxyadenosine + 2 Oxidized [2Fe-2S] ferredoxin (R12423, EC 2.8.1.8). Catalysed by lipoyl synthase: F544_23040.
3) From the substrate of step 1: Octanoyl-[acp] => [Glycine cleavage system H]-N6-octanoyl-L-lysine. Octanoyl-[acp] + Glycine cleavage system H <=> [Glycine cleavage system H]-N6-octanoyl-L-lysine + Acyl-carrier protein (R12428, EC 2.3.1.181). Catalysed by lipoyl(octanoyl) transferase: F544_23050.
4) [Glycine cleavage system H]-N6-octanoyl-L-lysine => Dihydrolipoylprotein. [Glycine cleavage system H]-N6-octanoyl-L-lysine + [Fe-S] cluster scaffold protein carrying a [4Fe-4S]2+ cluster + 2 S-Adenosyl-L-methionine + 2 Reduced [2Fe-2S] ferredoxin + 8 H+ <=> Dihydrolipoylprotein + [Fe-S] cluster scaffold protein + 2 Hydrogen sulfide + 4 Fe2+ + 2 L-Methionine + 2 5'-Deoxyadenosine + 2 Oxidized [2Fe-2S] ferredoxin (R12424, EC 2.8.1.8). Catalysed by lipoyl synthase: F544_23040.

Riboflavin biosynthesis, plants and bacteria, GTP => riboflavin/FMN/FAD (module M00125, partly present)
1) GTP => 2,5-Diamino-6-(5-phospho-D-ribosylamino)pyrimidin-4(3H)-one. GTP + 4 H2O <=> Formate + 2,5-Diamino-6-(5-phospho-D-ribosylamino)pyrimidin-4(3H)-one + 2 Orthophosphate (R00425, EC 3.5.4.25). Catalysed by 3,4-dihydroxy 2-butanone 4-phosphate synthase / GTP cyclohydrolase II: F544_18220.
2) 2,5-Diamino-6-(5-phospho-D-ribosylamino)pyrimidin-4(3H)-one => 5-Amino-6-(5'-phosphoribosylamino)uracil. 2,5-Diamino-6-(5-phospho-D-ribosylamino)pyrimidin-4(3H)-one + H2O <=> 5-Amino-6-(5'-phosphoribosylamino)uracil + Ammonia (R03459, EC 3.5.4.26). Catalysed by diaminohydroxyphosphoribosylaminopyrimidine deaminase / 5-amino-6-(5-phosphoribosylamino)uracil reductase: F544_18200.
3) 5-Amino-6-(5'-phosphoribosylamino)uracil => 5-Amino-6-(5'-phospho-D-ribitylamino)uracil. 5-Amino-6-(5'-phospho-D-ribitylamino)uracil + NADP+ <=> 5-Amino-6-(5'-phosphoribosylamino)uracil + NADPH + H+ (R03458, EC 1.1.1.193). Catalysed by diaminohydroxyphosphoribosylaminopyrimidine deaminase / 5-amino-6-(5-phosphoribosylamino)uracil reductase: F544_18200.
4) 5-Amino-6-(5'-phospho-D-ribitylamino)uracil => 5-Amino-6-(1-D-ribitylamino)uracil. Reaction R07280. No gene is listed for this step.
5) New starting compound: D-Ribulose 5-phosphate => L-3,4-Dihydroxybutan-2-one 4-phosphate. D-Ribulose 5-phosphate <=> L-3,4-Dihydroxybutan-2-one 4-phosphate + Formate (R07281, EC 4.1.99.12). Catalysed by 3,4-dihydroxy 2-butanone 4-phosphate synthase / GTP cyclohydrolase II: F544_18220.
6) 5-Amino-6-(1-D-ribitylamino)uracil + L-3,4-Dihydroxybutan-2-one 4-phosphate => 6,7-Dimethyl-8-(D-ribityl)lumazine. 5-Amino-6-(1-D-ribitylamino)uracil + L-3,4-Dihydroxybutan-2-one 4-phosphate <=> 6,7-Dimethyl-8-(D-ribityl)lumazine + 2 H2O + Orthophosphate (R04457, EC 2.5.1.78). Catalysed by 6,7-dimethyl-8-ribityllumazine synthase: F544_18240.
7) 6,7-Dimethyl-8-(D-ribityl)lumazine => Riboflavin. 2 6,7-Dimethyl-8-(D-ribityl)lumazine <=> Riboflavin + 5-Amino-6-(1-D-ribitylamino)uracil (R00066, EC 2.5.1.9). Catalysed by riboflavin synthase: F544_18210.
8) Riboflavin => FMN. ATP + Riboflavin <=> ADP + FMN (R00549, EC 2.7.1.26). Catalysed by riboflavin kinase / FMN adenylyltransferase: F544_6050.
9) FMN => FAD. ATP + FMN <=> Diphosphate + FAD (R00161, EC 2.7.7.2). Catalysed by riboflavin kinase / FMN adenylyltransferase: F544_6050.

Pimeloyl-ACP biosynthesis, BioC-BioH pathway, malonyl-ACP => pimeloyl-ACP (module M00572, partly present)
1) Malonyl-[acyl-carrier protein] => Malonyl-[acp] methyl ester. Reaction R09543. No gene is listed for this step.
2) Malonyl-[acp] methyl ester => 3-Ketoglutaryl-[acp] methyl ester. Malonyl-[acp] methyl ester + Malonyl-[acyl-carrier protein] <=> 3-Ketoglutaryl-[acp] methyl ester + CO2 + Acyl-carrier protein (R10115, EC 2.3.1.179, 2.3.1.41). Catalysed by 3-oxoacyl-[acyl-carrier-protein] synthase I: F544_19020, F544_22530; 3-oxoacyl-[acyl-carrier-protein] synthase II: F544_22490.
3) 3-Ketoglutaryl-[acp] methyl ester => 3-Hydroxyglutaryl-[acp] methyl ester. 3-Ketoglutaryl-[acp] methyl ester + NADPH + H+ <=> 3-Hydroxyglutaryl-[acp] methyl ester + NADP+ (R10116, EC 1.1.1.100). Catalysed by 3-oxoacyl-[acyl-carrier protein] reductase: F544_22500, F544_4300.
4) 3-Hydroxyglutaryl-[acp] methyl ester => Enoylglutaryl-[acp] methyl ester. 3-Hydroxyglutaryl-[acp] methyl ester <=> Enoylglutaryl-[acp] methyl ester + H2O (R10117, EC 4.2.1.59). Catalysed by 3-hydroxyacyl-[acyl-carrier-protein] dehydratase: F544_14890.
5) Enoylglutaryl-[acp] methyl ester => Glutaryl-[acp] methyl ester. Enoylglutaryl-[acp] methyl ester + NADPH + H+ <=> Glutaryl-[acp] methyl ester + NADP+ (R10118, EC 1.3.1.10). Catalysed by enoyl-[acyl-carrier protein] reductase I: F544_11270.
6) Glutaryl-[acp] methyl ester => 3-Ketopimeloyl-[acp] methyl ester. Glutaryl-[acp] methyl ester + Malonyl-[acyl-carrier protein] <=> 3-Ketopimeloyl-[acp] methyl ester + CO2 + Acyl-carrier protein (R10119, EC 2.3.1.179, 2.3.1.41). Catalysed by 3-oxoacyl-[acyl-carrier-protein] synthase I: F544_19020, F544_22530; 3-oxoacyl-[acyl-carrier-protein] synthase II: F544_22490.
7) 3-Ketopimeloyl-[acp] methyl ester => 3-Hydroxypimeloyl-[acp] methyl ester. 3-Ketopimeloyl-[acp] methyl ester + NADPH + H+ <=> 3-Hydroxypimeloyl-[acp] methyl ester + NADP+ (R10120, EC 1.1.1.100). Catalysed by 3-oxoacyl-[acyl-carrier protein] reductase: F544_22500, F544_4300.
8) 3-Hydroxypimeloyl-[acp] methyl ester => Enoylpimeloyl-[acp] methyl ester. 3-Hydroxypimeloyl-[acp] methyl ester <=> Enoylpimeloyl-[acp] methyl ester + H2O (R10121, EC 4.2.1.59). Catalysed by 3-hydroxyacyl-[acyl-carrier-protein] dehydratase: F544_14890.
9) Enoylpimeloyl-[acp] methyl ester => Pimeloyl-[acyl-carrier protein] methyl ester. Enoylpimeloyl-[acp] methyl ester + NADPH + H+ <=> Pimeloyl-[acyl-carrier protein] methyl ester + NADP+ (R10122, EC 1.3.1.10). Catalysed by enoyl-[acyl-carrier protein] reductase I: F544_11270.
10) Pimeloyl-[acyl-carrier protein] methyl ester => Pimeloyl-[acyl-carrier protein]. Reaction R09725. No gene is listed for this step.

De novo pyrimidine biosynthesis, glutamine (+ PRPP) => UMP (module M00051, partly present)
1) L-Glutamine => Carbamoyl phosphate. 2 ATP + L-Glutamine + HCO3- + H2O <=> 2 ADP + Orthophosphate + L-Glutamate + Carbamoyl phosphate (R00575, EC 6.3.5.5). Catalysed by carbamoyl-phosphate synthase large subunit: F544_19380; carbamoyl-phosphate synthase small subunit: F544_19370.
2) Carbamoyl phosphate => N-Carbamoyl-L-aspartate. Reaction R01397. No gene is listed for this step.
3) N-Carbamoyl-L-aspartate => (S)-Dihydroorotate. Reaction R01993. No gene is listed for this step.
4) (S)-Dihydroorotate => Orotate. (S)-Dihydroorotate + Fumarate <=> Orotate + Succinate (R01867, EC 1.3.98.1). Catalysed by dihydroorotate dehydrogenase (fumarate): F544_17520. Alternatively: (S)-Dihydroorotate + Quinone <=> Orotate + Hydroquinone (R01868, EC 1.3.5.2). Catalysed by dihydroorotate dehydrogenase: F544_10320.
5) Orotate + 5-Phospho-alpha-D-ribose 1-diphosphate => Orotidine 5'-phosphate. Orotidine 5'-phosphate + Diphosphate <=> Orotate + 5-Phospho-alpha-D-ribose 1-diphosphate (R01870, EC 2.4.2.10). Catalysed by orotate phosphoribosyltransferase: F544_16890.
6) Orotidine 5'-phosphate => UMP. Orotidine 5'-phosphate <=> UMP + CO2 (R00965, EC 4.1.1.23). Catalysed by orotidine-5'-phosphate decarboxylase: F544_11610.

C1-unit interconversion, prokaryotes (module M00140, partly present)
1) Tetrahydrofolate => 5,10-Methylenetetrahydrofolate. 5,10-Methylenetetrahydrofolate + Glycine + H2O <=> Tetrahydrofolate + L-Serine (R00945, EC 2.1.2.1). Catalysed by glycine hydroxymethyltransferase: F544_12790.
2) 5,10-Methylenetetrahydrofolate <=> 5,10-Methenyltetrahydrofolate. 5,10-Methylenetetrahydrofolate + NADP+ <=> 5,10-Methenyltetrahydrofolate + NADPH (R01220, EC 1.5.1.5). Catalysed by methylenetetrahydrofolate dehydrogenase (NADP+) / methenyltetrahydrofolate cyclohydrolase: F544_10580.
3) 5,10-Methenyltetrahydrofolate <=> 10-Formyltetrahydrofolate. 5,10-Methenyltetrahydrofolate + H2O <=> 10-Formyltetrahydrofolate + H+ (R01655, EC 3.5.4.9). Catalysed by methylenetetrahydrofolate dehydrogenase (NADP+) / methenyltetrahydrofolate cyclohydrolase: F544_10580.
4) 10-Formyltetrahydrofolate => Tetrahydrofolate. Reaction R00943. No gene is listed for this step.

Thiamine biosynthesis, archaea, AIR (+ NAD+) => TMP/TPP (module M00896, partly present)
1) Glycine + NAD+ => ADP-5-ethyl-4-methylthiazole-2-carboxylate. Reaction R12026. No gene is listed for this step.
2) ADP-5-ethyl-4-methylthiazole-2-carboxylate => 2-(2-Carboxy-4-methylthiazol-5-yl)ethyl phosphate. Reaction R10711. No gene is listed for this step.
3) New starting compound: Aminoimidazole ribotide => 4-Amino-2-methyl-5-(phosphooxymethyl)pyrimidine. Reaction R03472. No gene is listed for this step.
4) 4-Amino-2-methyl-5-(phosphooxymethyl)pyrimidine => 4-Amino-5-hydroxymethyl-2-methylpyrimidine diphosphate. ATP + 4-Amino-2-methyl-5-(phosphooxymethyl)pyrimidine <=> ADP + 4-Amino-5-hydroxymethyl-2-methylpyrimidine diphosphate (R04509, EC 2.7.4.7). Catalysed by hydroxymethylpyrimidine/phosphomethylpyrimidine kinase: F544_10970.
5) 4-Amino-5-hydroxymethyl-2-methylpyrimidine diphosphate + 2-(2-Carboxy-4-methylthiazol-5-yl)ethyl phosphate => Thiamin monophosphate. 4-Amino-5-hydroxymethyl-2-methylpyrimidine diphosphate + 2-(2-Carboxy-4-methylthiazol-5-yl)ethyl phosphate <=> Thiamin monophosphate + Diphosphate + CO2 (R10712, EC 2.5.1.3). Catalysed by thiamine-phosphate pyrophosphorylase: F544_10960.
6) Thiamin monophosphate => Thiamin diphosphate. ATP + Thiamin monophosphate <=> ADP + Thiamin diphosphate (R00617, EC 2.7.4.16). Catalysed by thiamine-monophosphate kinase: F544_17930.

Glutathione biosynthesis, glutamate => glutathione (module M00118, partly present)
1) L-Glutamate => gamma-L-Glutamyl-L-cysteine. ATP + L-Glutamate + L-Cysteine <=> ADP + Orthophosphate + gamma-L-Glutamyl-L-cysteine (R00894, EC 6.3.2.2). Catalysed by glutamate---cysteine ligase: F544_1030.
2) gamma-L-Glutamyl-L-cysteine => Glutathione. ATP + gamma-L-Glutamyl-L-cysteine + Glycine <=> ADP + Orthophosphate + Glutathione (R00497, EC 6.3.2.3). Catalysed by glutamate---cysteine ligase / glutathione synthase: F544_1030.

Further reactions
* Uroporphyrinogen III => Precorrin 2. 2 S-Adenosyl-L-methionine + Uroporphyrinogen III <=> 2 S-Adenosyl-L-homocysteine + Precorrin 2 (R03194, EC 2.1.1.107). Catalysed by uroporphyrin-III C-methyltransferase: F544_8700.
* Adenylyl-[sulfur-carrier protein] => Thiocarboxy-[sulfur-carrier protein]. [Enzyme]-S-sulfanylcysteine + Adenylyl-[sulfur-carrier protein] + Reduced acceptor <=> AMP + Thiocarboxy-[sulfur-carrier protein] + [Enzyme]-cysteine + Acceptor (R07461, EC 2.8.1.4). Catalysed by tRNA uracil 4-sulfurtransferase: F544_8390.
* Coproporphyrin III => Fe-coproporphyrin III. Fe-coproporphyrin III + 2 H+ <=> Coproporphyrin III + Fe2+ (R11329, EC 4.99.1.9). Catalysed by protoporphyrin/coproporphyrin ferrochelatase: F544_19040.
* D-Fructose 6-phosphate => D-Mannose 6-phosphate. D-Mannose 6-phosphate <=> D-Fructose 6-phosphate (R00772, EC 5.3.1.8). Catalysed by mannose-6-phosphate isomerase: F544_19510.
* D-Glucose 1-phosphate => UDP-glucose. UTP + D-Glucose 1-phosphate <=> Diphosphate + UDP-glucose (R00289, EC 2.7.7.9). Catalysed by UTP--glucose-1-phosphate uridylyltransferase: F544_11680.
* 2-Oxo-3-hydroxy-4-phosphobutanoate <=> O-Phospho-4-hydroxy-L-threonine. O-Phospho-4-hydroxy-L-threonine + 2-Oxoglutarate <=> 2-Oxo-3-hydroxy-4-phosphobutanoate + L-Glutamate (R05085, EC 2.6.1.52). Catalysed by phosphoserine aminotransferase: F544_11410.
* Pyridoxine phosphate => Pyridoxal phosphate. Pyridoxine phosphate + Oxygen <=> Hydrogen peroxide + Pyridoxal phosphate (R00278, EC 1.4.3.5). Catalysed by pyridoxamine 5'-phosphate oxidase: F544_22170.
* Thiamine => Thiamin diphosphate. ATP + Thiamine <=> AMP + Thiamin diphosphate (R00619, EC 2.7.6.2). Catalysed by thiamine pyrophosphokinase: F544_16990.
* 7,8-Diaminononanoate => Dethiobiotin. ATP + 7,8-Diaminononanoate + CO2 <=> ADP + Orthophosphate + Dethiobiotin (R03182, EC 6.3.3.3). Catalysed by dethiobiotin synthetase: F544_11590.
* Dethiobiotin => Biotin. Dethiobiotin + Sulfur donor + 2 S-Adenosyl-L-methionine + 2 e- + 2 H+ <=> Biotin + 2 L-Methionine + 2 5'-Deoxyadenosine (R01078, EC 2.8.1.6). Catalysed by biotin synthase: F544_18370.
* L-Valine <=> 3-Methyl-2-oxobutanoic acid. L-Valine + 2-Oxoglutarate <=> 3-Methyl-2-oxobutanoic acid + L-Glutamate (R01214, EC 2.6.1.42). Catalysed by branched-chain amino acid aminotransferase: F544_15770.
* 8-Amino-7-(carboxyamino)nonanoate => Dethiobiotin. 8-Amino-7-(carboxyamino)nonanoate + ATP <=> Dethiobiotin + ADP + Orthophosphate (R12934, EC 6.3.3.3). Catalysed by dethiobiotin synthetase: F544_11590.
* D-Ribose 5-phosphate + D-Glyceraldehyde 3-phosphate + L-Glutamine => Pyridoxal phosphate. D-Ribose 5-phosphate + D-Glyceraldehyde 3-phosphate + L-Glutamine <=> Pyridoxal phosphate + L-Glutamate + 3 H2O + Orthophosphate (R10089, EC 4.3.3.6). Catalysed by pyridoxal 5'-phosphate synthase pdxS subunit: F544_8150; pyridoxal 5'-phosphate synthase pdxT subunit: F544_8140.
* Chorismate => 4-Amino-4-deoxychorismate. Chorismate + L-Glutamine <=> 4-Amino-4-deoxychorismate + L-Glutamate (R01716, EC 2.6.1.85). Catalysed by para-aminobenzoate synthetase component II: F544_18110; para-aminobenzoate synthetase component I: F544_17630.
* 4-Amino-4-deoxychorismate => 4-Aminobenzoate. 4-Amino-4-deoxychorismate <=> 4-Aminobenzoate + Pyruvate (R05553, EC 4.1.3.38). Catalysed by 4-amino-4-deoxychorismate lyase: F544_17640.
* GTP => 7,8-Dihydroneopterin 3'-triphosphate. GTP + H2O <=> 7,8-Dihydroneopterin 3'-triphosphate + Formate (R00424, EC 3.5.4.16). Catalysed by GTP cyclohydrolase IA: F544_14080.
* 7,8-Dihydroneopterin 3'-triphosphate => 6-Pyruvoyltetrahydropterin. 7,8-Dihydroneopterin 3'-triphosphate <=> 6-Pyruvoyltetrahydropterin + Triphosphate (R04286, EC 4.2.3.12). Catalysed by 6-pyruvoyltetrahydropterin/6-carboxytetrahydropterin synthase: F544_8050.
* 4-Methyl-5-(2-phosphooxyethyl)thiazole + 4-Amino-5-hydroxymethyl-2-methylpyrimidine diphosphate => Thiamin monophosphate. 4-Amino-5-hydroxymethyl-2-methylpyrimidine diphosphate + 4-Methyl-5-(2-phosphooxyethyl)thiazole <=> Diphosphate + Thiamin monophosphate (R03223, EC 2.5.1.3). Catalysed by thiamine-phosphate pyrophosphorylase: F544_10960.
* NAD+ => NADP+. ATP + NAD+ <=> ADP + NADP+ (R00104, EC 2.7.1.23). Catalysed by NAD+ kinase: F544_8580.
* Dihydrofolate <=> Folate. Dihydrofolate + NAD+ <=> Folate + NADH + H+ (R02235, EC 1.5.1.3). Catalysed by dihydrofolate reductase: F544_13390.
* Folate => Tetrahydrofolate. Tetrahydrofolate + 2 NAD+ <=> Folate + 2 NADH + 2 H+ (R00937, EC 1.5.1.3). Catalysed by dihydrofolate reductase: F544_13390.
* Tetrahydrofolate <=> THF-L-glutamate. ATP + Tetrahydrofolate + L-Glutamate <=> ADP + Orthophosphate + THF-L-glutamate (R00942, EC 6.3.2.17). Catalysed by dihydrofolate synthase / folylpolyglutamate synthase: F544_10400.
* Folate => Tetrahydrofolate. Tetrahydrofolate + 2 NADP+ <=> Folate + 2 NADPH + 2 H+ (R00940, EC 1.5.1.3). Catalysed by dihydrofolate reductase: F544_13390.
* Dihydrofolate <=> Folate. Dihydrofolate + NADP+ <=> Folate + NADPH + H+ (R02236, EC 1.5.1.3). Catalysed by dihydrofolate reductase: F544_13390.
* 4-Amino-5-hydroxymethyl-2-methylpyrimidine => 4-Amino-2-methyl-5-(phosphooxymethyl)pyrimidine. ATP + 4-Amino-5-hydroxymethyl-2-methylpyrimidine <=> ADP + 4-Amino-2-methyl-5-(phosphooxymethyl)pyrimidine (R03471, EC 2.7.1.49). Catalysed by hydroxymethylpyrimidine/phosphomethylpyrimidine kinase: F544_10970.
* 5-(2-Hydroxyethyl)-4-methylthiazole => 4-Methyl-5-(2-phosphooxyethyl)thiazole. ATP + 5-(2-Hydroxyethyl)-4-methylthiazole <=> ADP + 4-Methyl-5-(2-phosphooxyethyl)thiazole (R04448, EC 2.7.1.50). Catalysed by hydroxyethylthiazole kinase: F544_10980.
* Enzyme N6-(dihydrolipoyl)lysine <=> Enzyme N6-(lipoyl)lysine. Enzyme N6-(dihydrolipoyl)lysine + NAD+ <=> Enzyme N6-(lipoyl)lysine + NADH + H+ (R07618, EC 1.8.1.4). Catalysed by dihydrolipoyl dehydrogenase: F544_11730.
* Pyridoxal <=> Pyridoxal phosphate. ATP + Pyridoxal <=> ADP + Pyridoxal phosphate (R00174, EC 2.7.1.35). Catalysed by pyridoxine kinase: F544_21770.
* L-Methionine => S-Adenosyl-L-methionine. Orthophosphate + Diphosphate + S-Adenosyl-L-methionine <=> ATP + L-Methionine + H2O (R00177, EC 2.5.1.6). Catalysed by S-adenosylmethionine synthetase: F544_14310.
* Pyridoxine <=> Pyridoxine phosphate. ATP + Pyridoxine <=> ADP + Pyridoxine phosphate (R01909, EC 2.7.1.35). Catalysed by pyridoxine kinase: F544_21770.
* L-Cysteine => [Enzyme]-S-sulfanylcysteine. [Enzyme]-cysteine + L-Cysteine <=> [Enzyme]-S-sulfanylcysteine + L-Alanine (R07460, EC 2.8.1.7). Catalysed by cysteine desulfurase: F544_13930.
* Octanoic acid => [Lipoyl-carrier protein E2]-N6-octanoyl-L-lysine. ATP + Octanoic acid + Lipoyl-carrier protein E2 <=> [Lipoyl-carrier protein E2]-N6-octanoyl-L-lysine + AMP + Diphosphate (R12429, EC 6.3.1.20). Catalysed by lipoate---protein ligase: F544_2020.
* 7,8-Dihydrobiopterin => Tetrahydrobiopterin. Tetrahydrobiopterin + NADP+ <=> 7,8-Dihydrobiopterin + NADPH + H+ (R11765, EC 1.5.1.3). Catalysed by dihydrofolate reductase: F544_13390.
* THF-polyglutamate <=> THF-polyglutamate. ATP + THF-polyglutamate(n) + L-Glutamate <=> ADP + Orthophosphate + THF-polyglutamate(n+1) (R04241, EC 6.3.2.17). Catalysed by dihydrofolate synthase / folylpolyglutamate synthase: F544_10400.

Modules complete in this genome
* Tetrahydrofolate biosynthesis, GTP => THF (M00126)
* Adenine ribonucleotide biosynthesis, IMP => ADP,ATP (M00049)
* Pyrimidine ribonucleotide biosynthesis, UMP => UDP/UTP,CDP/CTP (M00052)
* Menaquinone biosynthesis, chorismate (+ polyprenyl-PP) => menaquinol (M00116)
* Ubiquinone biosynthesis, prokaryotes, chorismate (+ polyprenyl-PP) => ubiquinol (M00117)
* Coenzyme A biosynthesis, pantothenate => CoA (M00120)
* Heme biosynthesis, plants and bacteria, glutamate => heme (M00121)
* Lipoic acid biosynthesis, plants and bacteria, octanoyl-ACP => dihydrolipoyl-E2/H (M00881)
* Molybdenum cofactor biosynthesis, GTP => molybdenum cofactor (M00880)
* Pyridoxal phosphate biosynthesis, R5P + glyceraldehyde-3P + glutamine => pyridoxal-P (M00916)
